One subsystem of AGORA2 Bacteroides fragilis CL05T00C42, a genome-scale metabolic model of Bacteroides fragilis CL05T00C42, version 2.01: 9 reactions and 8 genes.

1. D-2,3-Dikety 4-deoxy-epi-inisitol dehydratase, EC 3.7.1.22
   D-2,3-Diketo 4-deoxy-epi-inositol + H2O -> 5-Deoxy glucuronic acid + H+  (cytosol)
   Genes: HMPREF1079_RS03530

2. 1-Phosphatidyl-1D-Myo-Inositol-3, 4-Bisphosphate 4-Phosphohydrolase, EC 3.1.3.66
   H2O + 1-phosphatidyl-1D-myo-inositol 3,4-bisphosphate(5-) -> 1-phosphatidyl-1D-myo-inositol 3-phosphate(3-) + phosphate  (cytosol)
   Genes: HMPREF1079_RS18925

3. Inositol-1, 4, 5-Trisphosphate 3-Kinase
   ATP + 1D-myo-inositol 1,4,5-trisphosphate(6-) -> ADP + H+ + 1D-myo-inositol 1,3,4,5-tetrakisphosphate(8-)  (cytosol)
   Genes: HMPREF1079_RS07820 or WP_005802691.1

4. Myo-Inositol 1-Phosphatase, EC 3.1.3.25
   H2O + 1D-myo-inositol 1-phosphate(2-) -> myo-inositol + phosphate  (cytosol)
   Genes: HMPREF1079_RS01830

5. Inositol-3, 4-Bisphosphate 4-Phosphatase, EC 3.1.3.66
   H2O + 1D-myo-Inositol 3,4-bisphosphate -> 1D-myo-inositol 3-phosphate(2-) + phosphate  (cytosol)
   Genes: HMPREF1079_RS18925

6. Myo-Inositol 3-Phosphatase, EC 3.1.3.25
   H2O + 1D-myo-inositol 3-phosphate(2-) -> myo-inositol + phosphate  (cytosol)
   Genes: HMPREF1079_RS01830

7. Myo-Inositol 4-Phosphatase, EC 3.1.3.25
   H2O + 1D-myo-inositol 4-phosphate(2-) -> myo-inositol + phosphate  (cytosol)
   Genes: HMPREF1079_RS01830

8. myo-Inositol-hexakisphosphate 6-phosphohydrolase
   H2O + myo-inositol hexakisphosphate(12-) <-> myo-inositol 1,3,4,5,6-pentakisphosphate(10-) + phosphate  (cytosol)
   Genes: WP_005793930.1 or HMPREF1079_RS04090

9. ATP:1-phosphatidyl-1D-myo-inositol-4-phosphate 5-phosphotransferase
   ATP + 1-phosphatidyl-1D-myo-inositol 4-phosphate(3-) <-> ADP + H+ + phosphatidylinositol 4,5-bisphosphate  (cytosol)
   Genes: WP_005783866.1

Subsystem: Inositol phosphate metabolism